A KEGG organism pathway
Organism: Sulfuriroseicoccus oceanibius (Prokaryotes > Bacteria > Verrucomicrobiota > Sulfuriroseicoccus) (part 2 of 6)
The steps and any description are KEGG's general ones. This genome's genes are matched to them by orthology.

Reaction sequence 11
Step 1: IMP <=> Xanthosine 5'-phosphate. IMP + NAD+ + H2O <=> Xanthosine 5'-phosphate + NADH + H+ (R01130, EC 1.1.1.205). Catalysed by IMP dehydrogenase: guaB (G3M56_005810).
Step 2: Xanthosine 5'-phosphate <=> GMP. ATP + Xanthosine 5'-phosphate + Ammonia <=> AMP + Diphosphate + GMP (R01230, EC 6.3.5.2). Catalysed by GMP synthase (glutamine-hydrolysing): guaA (G3M56_005815). Alternatively: ATP + Xanthosine 5'-phosphate + L-Glutamine + H2O <=> AMP + Diphosphate + GMP + L-Glutamate (R01231, EC 6.3.5.2). Catalysed by GMP synthase (glutamine-hydrolysing): guaA.
Step 3: GMP <=> GDP. ATP + GMP <=> ADP + GDP (R00332, EC 2.7.4.8). Catalysed by guanylate kinase: gmk (G3M56_002960).
Step 4: GDP <=> GTP. ATP + GDP <=> ADP + GTP (R00330, EC 2.7.4.6). Catalysed by nucleoside-diphosphate kinase: ndk.

Reaction sequence 12
Step 1: UMP <=> UDP. ATP + UMP <=> ADP + UDP (R00158, EC 2.7.4.22). Catalysed by uridylate kinase: G3M56_001600.
Step 2: UDP <=> UTP. ATP + UDP <=> ADP + UTP (R00156, EC 2.7.4.6). Catalysed by nucleoside-diphosphate kinase: ndk.
Step 3: UTP <=> CTP. ATP + UTP + Ammonia <=> ADP + Orthophosphate + CTP (R00571, EC 6.3.4.2). Catalysed by CTP synthase: G3M56_012610. Alternatively: ATP + UTP + L-Glutamine + H2O <=> ADP + Orthophosphate + CTP + L-Glutamate (R00573, EC 6.3.4.2). Catalysed by CTP synthase: G3M56_012610.
Step 4: CTP <=> CDP. ATP + CDP <=> ADP + CTP (R00570, EC 2.7.4.6). Catalysed by nucleoside-diphosphate kinase: ndk.

Reaction sequence 13
Step 1: L-Aspartate <=> Iminoaspartate. L-Aspartate + Oxygen <=> Iminoaspartate + Hydrogen peroxide (R00481, EC 1.4.3.16). Catalysed by L-aspartate oxidase: nadB (G3M56_001060).
Step 2: Iminoaspartate <=> Quinolinate. Quinolinate + 2 H2O + Orthophosphate <=> Iminoaspartate + Glycerone phosphate (R04292, EC 2.5.1.72). Catalysed by quinolinate synthase: nadA (G3M56_004505).
Step 3: Quinolinate <=> Nicotinate D-ribonucleotide. Nicotinate D-ribonucleotide + Diphosphate + CO2 <=> Quinolinate + 5-Phospho-alpha-D-ribose 1-diphosphate (R03348, EC 2.4.2.19). Catalysed by nicotinate-nucleotide pyrophosphorylase (carboxylating): nadC (G3M56_001485).
Step 4: Nicotinate D-ribonucleotide <=> Deamino-NAD+. ATP + Nicotinate D-ribonucleotide <=> Diphosphate + Deamino-NAD+ (R03005, EC 2.7.7.18). Catalysed by nicotinate-nucleotide adenylyltransferase: nadD (G3M56_007470).
Step 5: Deamino-NAD+ <=> NAD+. ATP + Deamino-NAD+ + L-Glutamine + H2O <=> AMP + Diphosphate + NAD+ + L-Glutamate (R00257, EC 6.3.5.1). Catalysed by NAD+ synthase (glutamine-hydrolysing): G3M56_007610.

Reaction sequence 14
Step 1: Pantothenate <=> D-4'-Phosphopantothenate. ATP + Pantothenate <=> ADP + D-4'-Phosphopantothenate (R03018, EC 2.7.1.33). Catalysed by type III pantothenate kinase: G3M56_002150.
Step 2: D-4'-Phosphopantothenate <=> (R)-4'-Phosphopantothenoyl-L-cysteine. CTP + D-4'-Phosphopantothenate + L-Cysteine <=> CMP + Diphosphate + (R)-4'-Phosphopantothenoyl-L-cysteine (R04231, EC 6.3.2.5). Catalysed by phosphopantothenoylcysteine decarboxylase / phosphopantothenate---cysteine ligase: G3M56_002950.
Step 3: (R)-4'-Phosphopantothenoyl-L-cysteine <=> Pantetheine 4'-phosphate. (R)-4'-Phosphopantothenoyl-L-cysteine <=> Pantetheine 4'-phosphate + CO2 (R03269, EC 4.1.1.36). Catalysed by phosphopantothenoylcysteine decarboxylase / phosphopantothenate---cysteine ligase: G3M56_002950.
Step 4: Pantetheine 4'-phosphate <=> Dephospho-CoA. ATP + Pantetheine 4'-phosphate <=> Diphosphate + Dephospho-CoA (R03035, EC 2.7.7.3). Catalysed by pantetheine-phosphate adenylyltransferase: coaD (G3M56_006990).
Step 5: Dephospho-CoA <=> CoA. ATP + Dephospho-CoA <=> ADP + CoA (R00130, EC 2.7.1.24). Catalysed by dephospho-CoA kinase: coaE (G3M56_011570).

Reaction sequence 15
Step 1: IMP <=> N6-(1,2-Dicarboxyethyl)-AMP. GTP + IMP + L-Aspartate <=> GDP + Orthophosphate + N6-(1,2-Dicarboxyethyl)-AMP (R01135, EC 6.3.4.4). Catalysed by adenylosuccinate synthase: G3M56_010855.
Step 2: N6-(1,2-Dicarboxyethyl)-AMP <=> AMP. N6-(1,2-Dicarboxyethyl)-AMP <=> Fumarate + AMP (R01083, EC 4.3.2.2). Catalysed by adenylosuccinate lyase: G3M56_000355.
Step 3: AMP <=> ADP. ATP + AMP <=> 2 ADP (R00127, EC 2.7.4.3). Catalysed by adenylate kinase: G3M56_000160, G3M56_003115.
Step 4: ADP <=> ATP. ATP + NDP <=> ADP + Nucleoside triphosphate (R00331, EC 2.7.4.6). Catalysed by nucleoside-diphosphate kinase: ndk.

Reaction sequence 16
Step 1: Tetrahydrofolate <=> 5,10-Methylenetetrahydrofolate. 5,10-Methylenetetrahydrofolate + Glycine + H2O <=> Tetrahydrofolate + L-Serine (R00945, EC 2.1.2.1). Catalysed by glycine hydroxymethyltransferase: rpiB (G3M56_007640).
Step 2: 5,10-Methylenetetrahydrofolate <=> 5,10-Methenyltetrahydrofolate. 5,10-Methylenetetrahydrofolate + NADP+ <=> 5,10-Methenyltetrahydrofolate + NADPH (R01220, EC 1.5.1.5). Catalysed by methylenetetrahydrofolate dehydrogenase (NADP+) / methenyltetrahydrofolate cyclohydrolase: folD (G3M56_008465).
Step 3: 5,10-Methenyltetrahydrofolate <=> 10-Formyltetrahydrofolate. 5,10-Methenyltetrahydrofolate + H2O <=> 10-Formyltetrahydrofolate + H+ (R01655, EC 3.5.4.9). Catalysed by methylenetetrahydrofolate dehydrogenase (NADP+) / methenyltetrahydrofolate cyclohydrolase: folD.
Step 4: 10-Formyltetrahydrofolate <=> Tetrahydrofolate. Tetrahydrofolate + Formate + ATP <=> ADP + Orthophosphate + 10-Formyltetrahydrofolate (R00943, EC 6.3.4.3). Catalysed by formate--tetrahydrofolate ligase: G3M56_001125.

Reaction sequence 17
Step 1: Sulfate <=> Adenylyl sulfate. ATP + Sulfate <=> Diphosphate + Adenylyl sulfate (R00529, EC 2.7.7.4). Catalysed by sulfate adenylyltransferase subunit 1: cysN (G3M56_002305); sulfate adenylyltransferase subunit 2: cysD (G3M56_002300).
Step 2: Adenylyl sulfate <=> 3'-Phosphoadenylyl sulfate. ATP + Adenylyl sulfate <=> ADP + 3'-Phosphoadenylyl sulfate (R00509, EC 2.7.1.25). Catalysed by adenylylsulfate kinase: cysC (G3M56_002295).
Step 3: 3'-Phosphoadenylyl sulfate <=> Sulfite. Thioredoxin + 3'-Phosphoadenylyl sulfate <=> Thioredoxin disulfide + Sulfite + Adenosine 3',5'-bisphosphate (R02021, EC 1.8.4.8). Catalysed by phosphoadenosine phosphosulfate reductase: G3M56_006330.
Step 4: Sulfite <=> Hydrogen sulfide. Hydrogen sulfide + 3 NADP+ + 3 H2O <=> Sulfite + 3 NADPH + 3 H+ (R00858, EC 1.8.1.2). Catalysed by sulfite reductase (NADPH) flavoprotein alpha-component: G3M56_000850; sulfite reductase (NADPH) hemoprotein beta-component: G3M56_006335.

Reaction sequence 18
Step 1: Glycine + Lipoylprotein <=> [Protein]-S8-aminomethyldihydrolipoyllysine + CO2 (R03425, EC 1.4.4.2). Catalysed by glycine cleavage system P protein (glycine dehydrogenase): gcvP (G3M56_010685).
Step 2: [Protein]-S8-aminomethyldihydrolipoyllysine + Tetrahydrofolate <=> Dihydrolipoylprotein + 5,10-Methylenetetrahydrofolate + Ammonia (R04125, EC 2.1.2.10). Catalysed by glycine cleavage system T protein (aminomethyltransferase): gcvT (G3M56_010645).
Step 3: Dihydrolipoylprotein <=> Lipoylprotein. Dihydrolipoylprotein + NAD+ <=> Lipoylprotein + NADH + H+ (R03815, EC 1.8.1.4). Catalysed by dihydrolipoyl dehydrogenase: lpdA.
Step 4: From the substrate of step 2: Glycine + Tetrahydrofolate <=> Ammonia + 5,10-Methylenetetrahydrofolate. Glycine + Tetrahydrofolate + NAD+ <=> 5,10-Methylenetetrahydrofolate + Ammonia + CO2 + NADH + H+ (R01221, EC 1.4.1.27). Catalysed by glycine cleavage system P protein (glycine dehydrogenase): gcvP; dihydrolipoyl dehydrogenase: lpdA; glycine cleavage system T protein (aminomethyltransferase): gcvT; glycine cleavage system H protein: gcvH (G3M56_010640).

Reaction sequence 19
Step 1: 3-Methyl-2-oxobutanoic acid + Acetyl-CoA <=> alpha-Isopropylmalate. alpha-Isopropylmalate + CoA <=> Acetyl-CoA + 3-Methyl-2-oxobutanoic acid + H2O (R01213, EC 2.3.3.13). Catalysed by 2-isopropylmalate synthase: leuA (G3M56_002455).
Step 2: alpha-Isopropylmalate => (2R,3S)-3-Isopropylmalate. alpha-Isopropylmalate <=> 2-Isopropylmaleate + H2O (R03968, EC 4.2.1.33). Catalysed by 3-isopropylmalate/(R)-2-methylmalate dehydratase large subunit: leuC (G3M56_014245); 3-isopropylmalate/(R)-2-methylmalate dehydratase small subunit: leuD (G3M56_014235). Then: (2R,3S)-3-Isopropylmalate <=> 2-Isopropylmaleate + H2O (R04001, EC 4.2.1.33). Catalysed by 3-isopropylmalate/(R)-2-methylmalate dehydratase large subunit: leuC; 3-isopropylmalate/(R)-2-methylmalate dehydratase small subunit: leuD.
Step 3: (2R,3S)-3-Isopropylmalate <=> 4-Methyl-2-oxopentanoate. (2R,3S)-3-Isopropylmalate + NAD+ <=> (2S)-2-Isopropyl-3-oxosuccinate + NADH + H+ (R04426, EC 1.1.1.85). Catalysed by 3-isopropylmalate dehydrogenase: leuB (G3M56_008965). Then: 4-Methyl-2-oxopentanoate + CO2 <=> (2S)-2-Isopropyl-3-oxosuccinate (R01652). Non-enzymatic.

Reaction sequence 20 (genes listed for only part of it)
Step 1: Acetyl-CoA <=> Malonyl-CoA. ATP + Acetyl-CoA + HCO3- <=> ADP + Orthophosphate + Malonyl-CoA (R00742, EC 6.4.1.2). Catalysed by acetyl-CoA carboxylase, biotin carboxylase subunit: accC (G3M56_014000); acetyl-CoA carboxylase carboxyl transferase subunit alpha: G3M56_009910; acetyl-CoA carboxylase carboxyl transferase subunit beta: G3M56_003970; acetyl-CoA carboxylase biotin carboxyl carrier protein: G3M56_014005.
Step 2: Malonyl-CoA <=> Malonyl-[acyl-carrier protein]. Malonyl-CoA + Acyl-carrier protein <=> CoA + Malonyl-[acyl-carrier protein] (R01626, EC 2.3.1.39). Catalysed by [acyl-carrier-protein] S-malonyltransferase: fabD (G3M56_002660).
Step 3: From the substrate of step 1: Acetyl-CoA <=> Acetyl-[acyl-carrier protein]. Reaction R01624. No gene is listed for this step.
Step 4: Acetyl-[acyl-carrier protein] + Malonyl-[acyl-carrier protein] <=> Acetoacetyl-[acp]. Reaction R04355 (fabF), as in step 1 of reaction sequence 1.
- Alternative to steps 3-4: Acetyl-CoA + Malonyl-[acyl-carrier protein] <=> Acetoacetyl-[acp]. Acetyl-CoA + Malonyl-[acyl-carrier protein] <=> Acetoacetyl-[acp] + CoA + CO2 (R10707, EC 2.3.1.180). Catalysed by 3-oxoacyl-[acyl-carrier-protein] synthase III: G3M56_006905.

Reaction sequence 21
Step 1: D-Glucose 1-phosphate <=> dTDP-glucose. dTTP + D-Glucose 1-phosphate <=> Diphosphate + dTDP-glucose (R02328, EC 2.7.7.24). Catalysed by glucose-1-phosphate thymidylyltransferase: rfbA (G3M56_001190).
Step 2: dTDP-glucose <=> dTDP-4-oxo-6-deoxy-D-glucose. dTDP-glucose <=> dTDP-4-oxo-6-deoxy-D-glucose + H2O (R06513, EC 4.2.1.46). Catalysed by dTDP-glucose 4,6-dehydratase: rfbB (G3M56_001910).
Step 3: dTDP-4-oxo-6-deoxy-D-glucose <=> dTDP-4-dehydro-beta-L-rhamnose (R06514, EC 5.1.3.13). Catalysed by dTDP-4-dehydrorhamnose 3,5-epimerase: G3M56_001195.
Step 4: dTDP-4-dehydro-beta-L-rhamnose <=> dTDP-L-rhamnose. dTDP-L-rhamnose + NADP+ <=> dTDP-4-dehydro-beta-L-rhamnose + NADPH + H+ (R02777, EC 1.1.1.133). Catalysed by dTDP-4-dehydrorhamnose reductase: rfbD (G3M56_001665).

Reaction sequence 22
Step 1: Octanoyl-[acp] <=> [Lipoyl-carrier protein E2]-N6-octanoyl-L-lysine. Octanoyl-[acp] + Lipoyl-carrier protein E2 <=> [Lipoyl-carrier protein E2]-N6-octanoyl-L-lysine + Acyl-carrier protein (R12427, EC 2.3.1.181). Catalysed by lipoyl(octanoyl) transferase: lipB (G3M56_008525).
Step 2: [Lipoyl-carrier protein E2]-N6-octanoyl-L-lysine <=> Enzyme N6-(dihydrolipoyl)lysine. [Lipoyl-carrier protein E2]-N6-octanoyl-L-lysine + [Fe-S] cluster scaffold protein carrying a [4Fe-4S]2+ cluster + 2 S-Adenosyl-L-methionine + 2 Reduced [2Fe-2S] ferredoxin + 8 H+ <=> Enzyme N6-(dihydrolipoyl)lysine + [Fe-S] cluster scaffold protein + 2 Hydrogen sulfide + 4 Fe2+ + 2 L-Methionine + 2 5'-Deoxyadenosine + 2 Oxidized [2Fe-2S] ferredoxin (R12423, EC 2.8.1.8). Catalysed by lipoyl synthase: lipA (G3M56_008655).
Step 3: From the substrate of step 1: Octanoyl-[acp] <=> [Glycine cleavage system H]-N6-octanoyl-L-lysine. Octanoyl-[acp] + Glycine cleavage system H <=> [Glycine cleavage system H]-N6-octanoyl-L-lysine + Acyl-carrier protein (R12428, EC 2.3.1.181). Catalysed by lipoyl(octanoyl) transferase: lipB; lipoyl(octanoyl) transferase: G3M56_012275.
Step 4: [Glycine cleavage system H]-N6-octanoyl-L-lysine <=> Dihydrolipoylprotein. [Glycine cleavage system H]-N6-octanoyl-L-lysine + [Fe-S] cluster scaffold protein carrying a [4Fe-4S]2+ cluster + 2 S-Adenosyl-L-methionine + 2 Reduced [2Fe-2S] ferredoxin + 8 H+ <=> Dihydrolipoylprotein + [Fe-S] cluster scaffold protein + 2 Hydrogen sulfide + 4 Fe2+ + 2 L-Methionine + 2 5'-Deoxyadenosine + 2 Oxidized [2Fe-2S] ferredoxin (R12424, EC 2.8.1.8). Catalysed by lipoyl synthase: lipA.

Reaction sequence 23
Step 1: L-Glutamate <=> L-Glutamyl 5-phosphate. ATP + L-Glutamate <=> ADP + L-Glutamyl 5-phosphate (R00239, EC 2.7.2.11). Catalysed by glutamate 5-kinase: proB (G3M56_006320), proB (G3M56_008185).
Step 2: L-Glutamyl 5-phosphate <=> L-Glutamate 5-semialdehyde. L-Glutamate 5-semialdehyde + Orthophosphate + NADP+ <=> L-Glutamyl 5-phosphate + NADPH + H+ (R03313, EC 1.2.1.41). Catalysed by glutamate-5-semialdehyde dehydrogenase: G3M56_008190.
Step 3: L-Glutamate 5-semialdehyde <=> (S)-1-Pyrroline-5-carboxylate. L-Glutamate 5-semialdehyde <=> (S)-1-Pyrroline-5-carboxylate + H2O (R03314). Non-enzymatic.
Step 4: (S)-1-Pyrroline-5-carboxylate <=> L-Proline. L-Proline + NADP+ <=> (S)-1-Pyrroline-5-carboxylate + NADPH + H+ (R01251, EC 1.5.1.2). Catalysed by pyrroline-5-carboxylate reductase: proC (G3M56_008290).

Reaction sequence 24
Step 1: alpha-D-Glucose <=> alpha-D-Glucose 6-phosphate. Reaction R01786 (G3M56_000770, G3M56_002155), as in step 1 of reaction sequence 5.
Step 2: alpha-D-Glucose 6-phosphate <=> D-Glucose 1-phosphate. D-Glucose 1-phosphate <=> alpha-D-Glucose 6-phosphate (R00959, EC 5.4.2.2). Catalysed by phosphoglucomutase: G3M56_009830.
Step 3: D-Glucose 1-phosphate <=> UDP-glucose. UTP + D-Glucose 1-phosphate <=> Diphosphate + UDP-glucose (R00289, EC 2.7.7.9). Catalysed by UTP--glucose-1-phosphate uridylyltransferase: G3M56_006775.

Reaction sequence 25
Step 1: Phosphatidate <=> CDP-diacylglycerol. CTP + Phosphatidate <=> Diphosphate + CDP-diacylglycerol (R01799, EC 2.7.7.41). Catalysed by phosphatidate cytidylyltransferase: G3M56_005070.
Step 2: CDP-diacylglycerol <=> Phosphatidylserine. CDP-diacylglycerol + L-Serine <=> CMP + Phosphatidylserine (R01800, EC 2.7.8.8). Catalysed by CDP-diacylglycerol---serine O-phosphatidyltransferase: G3M56_011020.
Step 3: Phosphatidylserine <=> Phosphatidylethanolamine. Phosphatidylserine <=> Phosphatidylethanolamine + CO2 (R02055, EC 4.1.1.65). Catalysed by phosphatidylserine decarboxylase: psd (G3M56_008990).

Reaction sequence 26
Step 1: Carbamoyl phosphate + L-Ornithine <=> L-Citrulline. Carbamoyl phosphate + L-Ornithine <=> Orthophosphate + L-Citrulline (R01398, EC 2.1.3.3). Catalysed by ornithine carbamoyltransferase: argF (G3M56_006635).
Step 2: L-Citrulline + L-Aspartate <=> N-(L-Arginino)succinate. ATP + L-Citrulline + L-Aspartate <=> AMP + Diphosphate + N-(L-Arginino)succinate (R01954, EC 6.3.4.5). Catalysed by argininosuccinate synthase: G3M56_008275.
Step 3: N-(L-Arginino)succinate <=> L-Arginine + Fumarate. N-(L-Arginino)succinate <=> Fumarate + L-Arginine (R01086, EC 4.3.2.1). Catalysed by argininosuccinate lyase: argH (G3M56_013675).

Reaction sequence 27
Step 1: L-Serine <=> O-Acetyl-L-serine. L-Serine + Acetyl-CoA <=> O-Acetyl-L-serine + CoA (R00586, EC 2.3.1.30). Catalysed by serine O-acetyltransferase: cysE (G3M56_011735).
Step 2: O-Acetyl-L-serine + Hydrogen sulfide <=> L-Cysteine. O-Acetyl-L-serine + Hydrogen sulfide <=> L-Cysteine + Acetate (R00897, EC 2.5.1.47). Catalysed by cysteine synthase: G3M56_002110, cysK (G3M56_006325).

Reaction sequence 28
Step 1: Acetyl-CoA <=> Acetyl phosphate. Acetyl-CoA + Orthophosphate <=> CoA + Acetyl phosphate (R00230, EC 2.3.1.8). Catalysed by phosphate acetyltransferase: G3M56_001395; phosphate acetyltransferase: pta (G3M56_005285); putative phosphotransacetylase: G3M56_011870.
Step 2: Acetyl phosphate <=> Acetate. ATP + Acetate <=> ADP + Acetyl phosphate (R00315, EC 2.7.2.1). Catalysed by acetate kinase: G3M56_005280, G3M56_011855.

Reaction sequence 29
Step 1: L-Proline <=> (S)-1-Pyrroline-5-carboxylate. L-Proline + Quinone <=> (S)-1-Pyrroline-5-carboxylate + Hydroquinone (R01253, EC 1.5.5.2). Catalysed by RHH-type transcriptional regulator, proline utilization regulon repressor / proline dehydrogenase / delta 1-pyrroline-5-carboxylate dehydrogenase: G3M56_011350.
Step 2: (S)-1-Pyrroline-5-carboxylate <=> L-Glutamate 5-semialdehyde. L-Glutamate 5-semialdehyde <=> (S)-1-Pyrroline-5-carboxylate + H2O (R03314). Non-enzymatic.
Step 3: L-Glutamate 5-semialdehyde <=> L-Glutamate. L-Glutamate 5-semialdehyde + NADP+ + H2O <=> L-Glutamate + NADPH + H+ (R13148, EC 1.2.1.88). Catalysed by RHH-type transcriptional regulator, proline utilization regulon repressor / proline dehydrogenase / delta 1-pyrroline-5-carboxylate dehydrogenase: G3M56_011350.

Reaction sequence 30
Step 1: UDP-glucose <=> UDP-glucuronate. UDP-glucose + H2O + 2 NAD+ <=> UDP-glucuronate + 2 NADH + 2 H+ (R00286, EC 1.1.1.22). Catalysed by UDPglucose 6-dehydrogenase: G3M56_003240.
Step 2: UDP-glucuronate <=> UDP-D-galacturonate (R01385, EC 5.1.3.6). Catalysed by UDP-glucuronate 4-epimerase: G3M56_013795.

Reaction sequence 31
Step 1: UDP-N-acetyl-alpha-D-glucosamine <=> UDP-N-acetyl-D-mannosamine (R00420, EC 5.1.3.14). Catalysed by UDP-N-acetylglucosamine 2-epimerase (non-hydrolysing): wecB (G3M56_010470).
Step 2: UDP-N-acetyl-D-mannosamine <=> UDP-N-acetyl-D-mannosaminouronate. UDP-N-acetyl-D-mannosamine + 2 NAD+ + H2O <=> UDP-N-acetyl-D-mannosaminouronate + 2 NADH + 2 H+ (R03317, EC 1.1.1.336). Catalysed by UDP-N-acetyl-D-mannosaminuronic acid dehydrogenase: wecC (G3M56_010465).

Reaction sequence 32 (genes listed for only part of it)
Step 1: GTP <=> Formamidopyrimidine nucleoside triphosphate. Reaction R00428 (G3M56_012385), as in step 1 of reaction sequence 9.
Step 2: Formamidopyrimidine nucleoside triphosphate <=> 2,5-Diaminopyrimidine nucleoside triphosphate. Reaction R05046 (G3M56_012385), as in step 2 of reaction sequence 9.
Step 3: 2,5-Diaminopyrimidine nucleoside triphosphate <=> 2,5-Diamino-6-(5'-triphosphoryl-3',4'-trihydroxy-2'-oxopentyl)-amino-4-oxopyrimidine. Reaction R05048 (G3M56_012385), as in step 3 of reaction sequence 9.
Step 4: 2,5-Diamino-6-(5'-triphosphoryl-3',4'-trihydroxy-2'-oxopentyl)-amino-4-oxopyrimidine <=> 7,8-Dihydroneopterin 3'-triphosphate. Reaction R04639 (G3M56_012385), as in step 4 of reaction sequence 9.
Step 5: 7,8-Dihydroneopterin 3'-triphosphate <=> Dihydroneopterin phosphate. Reaction R04638. No gene is listed for this step.
Step 6: Dihydroneopterin phosphate <=> 7,8-Dihydroneopterin. Reaction R04621. No gene is listed for this step.
- Alternative to steps 5-6: 7,8-Dihydroneopterin 3'-triphosphate <=> 7,8-Dihydroneopterin. 7,8-Dihydroneopterin 3'-triphosphate + 3 H2O <=> 7,8-Dihydroneopterin + 3 Orthophosphate (R04620, EC 3.1.3.1). Catalysed by alkaline phosphatase: G3M56_007590.
Step 7: 7,8-Dihydroneopterin <=> 6-(Hydroxymethyl)-7,8-dihydropterin. Reaction R03504. No gene is listed for this step.
Step 8: 6-(Hydroxymethyl)-7,8-dihydropterin <=> 6-Hydroxymethyl-7,8-dihydropterin diphosphate. ATP + 6-(Hydroxymethyl)-7,8-dihydropterin <=> AMP + 6-Hydroxymethyl-7,8-dihydropterin diphosphate (R03503, EC 2.7.6.3). Catalysed by 2-amino-4-hydroxy-6-hydroxymethyldihydropteridine diphosphokinase: folK (G3M56_009065).
Step 9: From the product of step 7: 6-(Hydroxymethyl)-7,8-dihydropterin <=> Dihydropteroate. 6-(Hydroxymethyl)-7,8-dihydropterin + 4-Aminobenzoate <=> Dihydropteroate + H2O (R03066, EC 2.5.1.15). Catalysed by dihydropteroate synthase: folP (G3M56_001010), folP (G3M56_001385).
Step 10: From the product of step 8: 6-Hydroxymethyl-7,8-dihydropterin diphosphate <=> Dihydropteroate. 6-Hydroxymethyl-7,8-dihydropterin diphosphate + 4-Aminobenzoate <=> Diphosphate + Dihydropteroate (R03067, EC 2.5.1.15). Catalysed by dihydropteroate synthase: folP.
Step 11: Dihydropteroate <=> Dihydrofolate. ATP + Dihydropteroate + L-Glutamate <=> ADP + Orthophosphate + Dihydrofolate (R02237, EC 6.3.2.12, 6.3.2.17). Catalysed by dihydrofolate synthase / folylpolyglutamate synthase: G3M56_003975.
Step 12: Dihydrofolate <=> Tetrahydrofolate. Tetrahydrofolate + NAD+ <=> Dihydrofolate + NADH + H+ (R00936, EC 1.5.1.3). Catalysed by dihydrofolate reductase: G3M56_008635. Alternatively: Tetrahydrofolate + NADP+ <=> Dihydrofolate + NADPH + H+ (R00939, EC 1.5.1.3). Catalysed by dihydrofolate reductase: G3M56_008635.

Reaction sequence 33 (genes listed for only part of it)
Step 1: Acetyl-CoA <=> Pyruvate. Reaction R01196 or R10866. No gene is listed for this step.
Step 2: Pyruvate <=> Phosphoenolpyruvate. ATP + Pyruvate + H2O <=> AMP + Phosphoenolpyruvate + Orthophosphate (R00199, EC 2.7.9.2). Catalysed by pyruvate, water dikinase: G3M56_010105. Alternatively: ATP + Pyruvate + Orthophosphate <=> AMP + Phosphoenolpyruvate + Diphosphate (R00206, EC 2.7.9.1). Catalysed by pyruvate, orthophosphate dikinase: G3M56_002545.
Step 3: Phosphoenolpyruvate <=> Oxaloacetate. Orthophosphate + Oxaloacetate <=> H2O + Phosphoenolpyruvate + CO2 (R00345, EC 4.1.1.31). Catalysed by phosphoenolpyruvate carboxylase: G3M56_002280.
- Alternative to steps 2-3: Pyruvate <=> Oxaloacetate. ATP + Pyruvate + HCO3- <=> ADP + Orthophosphate + Oxaloacetate (R00344, EC 6.4.1.1). Catalysed by pyruvate carboxylase: G3M56_007840.
Step 4: Oxaloacetate <=> (S)-Malate. Reaction R00342 (G3M56_008395), as in step 10 of reaction sequence 2.
Step 5: (S)-Malate <=> Fumarate. Reaction R01082 (G3M56_004995), as in step 9 of reaction sequence 2.
Step 6: Fumarate <=> Succinate. Reaction R02164 (G3M56_001080, G3M56_001090, G3M56_001075), as in step 8 of reaction sequence 2.
Step 7: Succinate <=> Succinyl-CoA. Reaction R00405 (sucD, sucC), as in step 7 of reaction sequence 2.
Step 8: Succinyl-CoA <=> 2-Oxoglutarate. Reaction R01197. No gene is listed for this step.
Step 9: 2-Oxoglutarate <=> Isocitrate. Reaction R00267 (G3M56_007135), as in step 3 of reaction sequence 2.
Step 10: Isocitrate <=> cis-Aconitate. Reaction R01900 (G3M56_004180), as in step 2 of reaction sequence 2.
Step 11: cis-Aconitate <=> Citrate. Reaction R01325 (G3M56_004180), as in step 2 of reaction sequence 2.
Step 12: Citrate <=> (3S)-Citryl-CoA. Reaction R01322. No gene is listed for this step.
Step 13: (3S)-Citryl-CoA <=> Oxaloacetate + Acetyl-CoA. Reaction R00354. No gene is listed for this step.

Reaction sequence 34 (genes listed for only part of it)
Step 1: beta-D-Glucose 6-phosphate <=> D-Glucono-1,5-lactone 6-phosphate. beta-D-Glucose 6-phosphate + NADP+ <=> D-Glucono-1,5-lactone 6-phosphate + NADPH + H+ (R02736, EC 1.1.1.363, 1.1.1.49). Catalysed by glucose-6-phosphate 1-dehydrogenase: zwf (G3M56_007635). Alternatively: beta-D-Glucose 6-phosphate + NAD+ <=> D-Glucono-1,5-lactone 6-phosphate + NADH + H+ (R10907, EC 1.1.1.363). Catalysed by glucose-6-phosphate 1-dehydrogenase: zwf.
Step 2: D-Glucono-1,5-lactone 6-phosphate <=> 6-Phospho-D-gluconate. Reaction R02035. No gene is listed for this step.
Step 3: 6-Phospho-D-gluconate <=> D-Ribulose 5-phosphate. 6-Phospho-D-gluconate + NADP+ <=> D-Ribulose 5-phosphate + CO2 + NADPH + H+ (R01528, EC 1.1.1.44). Catalysed by 6-phosphogluconate dehydrogenase: gnd (G3M56_013890). Alternatively: 6-Phospho-D-gluconate + NAD+ <=> D-Ribulose 5-phosphate + CO2 + NADH + H+ (R10221, EC 1.1.1.343). Catalysed by 6-phosphogluconate dehydrogenase: gnd.
Step 4: D-Ribulose 5-phosphate <=> D-Xylulose 5-phosphate (R01529, EC 5.1.3.1). Catalysed by ribulose-phosphate 3-epimerase: rpe (G3M56_001525).
Step 5: From the product of step 3: D-Ribulose 5-phosphate <=> D-Ribose 5-phosphate. Reaction R01056. No gene is listed for this step.
Step 6: D-Ribose 5-phosphate + D-Xylulose 5-phosphate <=> Sedoheptulose 7-phosphate + D-Glyceraldehyde 3-phosphate. Sedoheptulose 7-phosphate + D-Glyceraldehyde 3-phosphate <=> D-Ribose 5-phosphate + D-Xylulose 5-phosphate (R01641, EC 2.2.1.1). Catalysed by transketolase: tkt (G3M56_002715).
Step 7: Sedoheptulose 7-phosphate + D-Glyceraldehyde 3-phosphate <=> D-Erythrose 4-phosphate + D-Fructose 6-phosphate (R08575, EC 2.2.1.2). Catalysed by transaldolase: tal (G3M56_012405).
Step 8: D-Erythrose 4-phosphate + D-Xylulose 5-phosphate <=> D-Fructose 6-phosphate + D-Glyceraldehyde 3-phosphate. D-Fructose 6-phosphate + D-Glyceraldehyde 3-phosphate <=> D-Erythrose 4-phosphate + D-Xylulose 5-phosphate (R01067, EC 2.2.1.1). Catalysed by transketolase: tkt.
Step 9: D-Fructose 6-phosphate <=> alpha-D-Glucose 6-phosphate. Reaction R13199 (G3M56_009360), as in step 2 of reaction sequence 5.
Step 10: alpha-D-Glucose 6-phosphate <=> beta-D-Glucose 6-phosphate (R02739, EC 5.1.3.15, 5.3.1.9). Catalysed by glucose-6-phosphate 1-epimerase: G3M56_006410; glucose-6-phosphate isomerase: G3M56_009360.

Reaction sequence 35 (genes listed for only part of it)
Step 1: 5-Phospho-alpha-D-ribose 1-diphosphate <=> 1-(5-Phospho-D-ribosyl)-ATP. 1-(5-Phospho-D-ribosyl)-ATP + Diphosphate <=> ATP + 5-Phospho-alpha-D-ribose 1-diphosphate (R01071, EC 2.4.2.17). Catalysed by ATP phosphoribosyltransferase: G3M56_002710.
Step 2: 1-(5-Phospho-D-ribosyl)-ATP <=> Phosphoribosyl-AMP. Reaction R04035. No gene is listed for this step.
Step 3: Phosphoribosyl-AMP <=> 5-(5-Phospho-D-ribosylaminoformimino)-1-(5-phosphoribosyl)-imidazole-4-carboxamide. Phosphoribosyl-AMP + H2O <=> 5-(5-Phospho-D-ribosylaminoformimino)-1-(5-phosphoribosyl)-imidazole-4-carboxamide (R04037, EC 3.5.4.19). Catalysed by phosphoribosyl-AMP cyclohydrolase: hisI (G3M56_013770).
Step 4: 5-(5-Phospho-D-ribosylaminoformimino)-1-(5-phosphoribosyl)-imidazole-4-carboxamide <=> N-(5'-Phospho-D-1'-ribulosylformimino)-5-amino-1-(5''-phospho-D-ribosyl)-4-imidazolecarboxamide (R04640, EC 5.3.1.16). Catalysed by phosphoribosylformimino-5-aminoimidazole carboxamide ribotide isomerase: hisA (G3M56_006690).
Step 5: N-(5'-Phospho-D-1'-ribulosylformimino)-5-amino-1-(5''-phospho-D-ribosyl)-4-imidazolecarboxamide <=> D-erythro-1-(Imidazol-4-yl)glycerol 3-phosphate. N-(5'-Phospho-D-1'-ribulosylformimino)-5-amino-1-(5''-phospho-D-ribosyl)-4-imidazolecarboxamide + L-Glutamine <=> D-erythro-1-(Imidazol-4-yl)glycerol 3-phosphate + 1-(5'-Phosphoribosyl)-5-amino-4-imidazolecarboxamide + L-Glutamate (R04558, EC 4.3.2.10). Catalysed by imidazole glycerol-phosphate synthase subunit HisF: hisF (G3M56_005100); imidazole glycerol-phosphate synthase subunit HisH: hisH (G3M56_008810).
Step 6: D-erythro-1-(Imidazol-4-yl)glycerol 3-phosphate <=> 3-(Imidazol-4-yl)-2-oxopropyl phosphate. D-erythro-1-(Imidazol-4-yl)glycerol 3-phosphate <=> 3-(Imidazol-4-yl)-2-oxopropyl phosphate + H2O (R03457, EC 4.2.1.19). Catalysed by imidazoleglycerol-phosphate dehydratase: hisB (G3M56_008805).
Step 7: 3-(Imidazol-4-yl)-2-oxopropyl phosphate <=> L-Histidinol phosphate. L-Histidinol phosphate + 2-Oxoglutarate <=> 3-(Imidazol-4-yl)-2-oxopropyl phosphate + L-Glutamate (R03243, EC 2.6.1.9). Catalysed by histidinol-phosphate aminotransferase: G3M56_006640.
Step 8: L-Histidinol phosphate <=> L-Histidinol. L-Histidinol phosphate + H2O <=> L-Histidinol + Orthophosphate (R03013, EC 3.1.3.15). Catalysed by histidinol-phosphatase (PHP family): G3M56_001390.
Step 9: L-Histidinol <=> L-Histidinal. L-Histidinol + NAD+ <=> L-Histidinal + NADH + H+ (R03012, EC 1.1.1.23). Catalysed by histidinol dehydrogenase: hisD (G3M56_012670).
Step 10: L-Histidinal <=> L-Histidine. L-Histidinal + H2O + NAD+ <=> L-Histidine + NADH + H+ (R01163, EC 1.1.1.23). Catalysed by histidinol dehydrogenase: hisD.

Reaction sequence 36
Step 1: UDP-N-acetyl-alpha-D-glucosamine <=> UDP-3-O-(3-hydroxytetradecanoyl)-N-acetylglucosamine. (3R)-3-Hydroxytetradecanoyl-[acyl-carrier protein] + UDP-N-acetyl-alpha-D-glucosamine <=> Acyl-carrier protein + UDP-3-O-(3-hydroxytetradecanoyl)-N-acetylglucosamine (R04567, EC 2.3.1.129). Catalysed by UDP-N-acetylglucosamine acyltransferase: lpxA (G3M56_002360), lpxA (G3M56_006275).
Step 2: UDP-3-O-(3-hydroxytetradecanoyl)-N-acetylglucosamine <=> UDP-3-O-(3-hydroxytetradecanoyl)-D-glucosamine. UDP-3-O-(3-hydroxytetradecanoyl)-N-acetylglucosamine + H2O <=> UDP-3-O-(3-hydroxytetradecanoyl)-D-glucosamine + Acetate (R04587, EC 3.5.1.108). Catalysed by UDP-3-O-[3-hydroxymyristoyl] N-acetylglucosamine deacetylase / 3-hydroxyacyl-[acyl-carrier-protein] dehydratase: G3M56_002365.
Step 3: UDP-3-O-(3-hydroxytetradecanoyl)-D-glucosamine <=> UDP-2,3-bis(3-hydroxytetradecanoyl)glucosamine. UDP-3-O-(3-hydroxytetradecanoyl)-D-glucosamine + (3R)-3-Hydroxytetradecanoyl-[acyl-carrier protein] <=> UDP-2,3-bis(3-hydroxytetradecanoyl)glucosamine + Acyl-carrier protein (R04550, EC 2.3.1.191). Catalysed by UDP-3-O-[3-hydroxymyristoyl] glucosamine N-acyltransferase: lpxD (G3M56_014225).
Step 4: UDP-2,3-bis(3-hydroxytetradecanoyl)glucosamine <=> Lipid X. UDP-2,3-bis(3-hydroxytetradecanoyl)glucosamine + H2O <=> UMP + Lipid X (R04549, EC 3.6.1.54). Catalysed by UDP-2,3-diacylglucosamine hydrolase: lpxI (G3M56_010330).
Step 5: UDP-2,3-bis(3-hydroxytetradecanoyl)glucosamine + Lipid X <=> Lipid A disaccharide. UDP-2,3-bis(3-hydroxytetradecanoyl)glucosamine + Lipid X <=> UDP + Lipid A disaccharide (R04606, EC 2.4.1.182). Catalysed by lipid-A-disaccharide synthase: lpxB (G3M56_008825).
Step 6: Lipid A disaccharide <=> 2,3,2'3'-Tetrakis(3-hydroxytetradecanoyl)-D-glucosaminyl-1,6-beta-D-glucosamine 1,4'-bisphosphate. ATP + Lipid A disaccharide <=> ADP + 2,3,2'3'-Tetrakis(3-hydroxytetradecanoyl)-D-glucosaminyl-1,6-beta-D-glucosamine 1,4'-bisphosphate (R04657, EC 2.7.1.130). Catalysed by tetraacyldisaccharide 4'-kinase: lpxK (G3M56_005345).

This pathway is Metabolic pathways - Sulfuriroseicoccus oceanibius.
KEGG pathway soa01100
